One subsystem of SRR22360833_bin.5 (ParkinsonLab/Chicken_microbiome), a genome-scale metabolic model of an organism or community that the file does not name: 4 reactions and 1 gene.
The model file names no subsystems; reactions are grouped by the subsystem or pathway that their identifiers have in BiGG, VMH, KEGG or MetaCyc, so a group may be only a fragment of its pathway.

- Formate + ATP + H+ => H2O + CO2 + dATP in the cytosol. Anaerobic Adenosine desoxribonucleotide-triphosphate reductase (EC 1.1.98.6), encoded by k141_102581_11011_8846.
- Formate + H+ + CTP => H2O + CO2 + dCTP in the cytosol. Anaerobic Cytosine desoxribonucleotide-triphosphate reductase (EC 1.1.98.6), encoded by k141_102581_11011_8846.
- Formate + GTP + H+ => H2O + CO2 + dGTP in the cytosol. Anaerobic Guanine desoxribonucleotide-triphosphate reductase (EC 1.1.98.6), encoded by k141_102581_11011_8846.
- Formate + H+ + UTP => H2O + CO2 + dUTP in the cytosol. Anaerobic Uridine desoxribonucleotide-triphosphate reductase (EC 1.1.98.6), encoded by k141_102581_11011_8846.

Subsystem: adenosine deoxyribonucleotides de novo biosynthesis II